One subsystem of Lactobacillus plantarum strain Nizo3400 (Tjmoutinho/Lactobacillus), a genome-scale metabolic model of Lactiplantibacillus plantarum: 8 reactions and 13 genes.
The model file names no subsystems; reactions are grouped by the subsystem or pathway that their identifiers have in BiGG, VMH, KEGG or MetaCyc, so a group may be only a fragment of its pathway.

1. ATP:alpha-D-glucose-1-phosphate adenylyltransferase, EC 2.7.7.27
   ATP + Glucose-1-phosphate <=> PPi + ADPglucose  (cytosol)
   Genes: 1590_._222_._peg_._308 and 1590_._222_._peg_._309

2. alpha,alpha-Trehalose:orthophosphate beta-D-glucosyltransferase, EC 2.4.1.64
   Phosphate + TRHL <=> D-Glucose + beta-D-Glucose 1-phosphate  (cytosol)
   Genes: (1590_._222_._peg_._1005 or 1590_._222_._peg_._1322 or 1590_._222_._peg_._2208) and 1590_._222_._peg_._2208

3. Maltose:phosphate 1-beta-D-glucosyltransferase, EC 2.4.1.8
   Phosphate + Maltose <=> D-Glucose + beta-D-Glucose 1-phosphate  (cytosol)
   Genes: (1590_._222_._peg_._1005 or 1590_._222_._peg_._1322 or 1590_._222_._peg_._2208) and 1590_._222_._peg_._2208

4. alpha,alpha-Trehalose-6-phosphate phosphoglucohydrolase, EC 3.2.1.122, 3.2.1.93
   H2O + Trehalose 6-phosphate <=> D-Glucose + D-glucose-6-phosphate  (cytosol)
   Genes: 1590_._222_._peg_._784

5. Maltodextrin glucosidase (maltotriose), EC 2.4.1.8, 3.2.1.20
   H2O + Amylotriose <=> D-Glucose + Maltose  (cytosol)
   Genes: 1590_._222_._peg_._1012 or 1590_._222_._peg_._725 or 1590_._222_._peg_._728

6. maltose glucohydrolase, EC 3.2.1.20
   H2O + Maltose => 2 D-Glucose  (cytosol)
   Genes: (1590_._222_._peg_._1012 or 1590_._222_._peg_._725 or 1590_._222_._peg_._728) or 1590_._222_._peg_._2211

7. beta-D-Glucose 1-phosphate 1,6-phosphomutase, EC 5.4.2.6
   beta-D-Glucose 1-phosphate <=> beta-D-Glucose 6-phosphate  (cytosol)
   Genes: (1590_._222_._peg_._1442 or 1590_._222_._peg_._316) or (1590_._222_._peg_._1442 or 1590_._222_._peg_._316)

8. 3-phospho-D-glyceroyl-phosphate:alpha-D-glucose-1-phosphate 6-phosphotransferase, EC 2.7.1.106
   H+ + Glucose-1-phosphate + 1,3-Bisphospho-D-glycerate <=> 3-Phosphoglycerate + alpha-D-glucose-1,6-biphosphate  (cytosol)
   Genes: 1590_._222_._peg_._3072

Subsystem: Starch and sucrose metabolism